cis-alkene biosynthesis in an organism or community that the file does not name
Subsystem of Prokaryote_Universal (emmamglass/reconstructor), a genome-scale metabolic model of an organism or community that the file does not name. It holds 3 reactions.
The model file names no subsystems; reactions are grouped by the subsystem or pathway that their identifiers have in BiGG, VMH, KEGG or MetaCyc, so a group may be only a fragment of its pathway.

1. rxn46548_c
   ATP + 2-Alkyl-3-hydroxy-fatty-acids <=> PPi + AMP + H+ + CPD-19854  (cytosol)

2. rxn44209_c
   CPD-19854 <=> CO2 + Non-branched-alkenes  (cytosol)

3. rxn46944_c
   NADP + 2-Alkyl-3-hydroxy-fatty-acids <=> NADPH + H+ + CPD-19853  (cytosol)